GFM_TBepimetabat4208_SEED_model (celawson87/reverseEcology): Alanine, aspartate and glutamate metabolism
Organism: an organism or community that the file does not name
5 reactions and 8 genes.
The model file names no subsystems; reactions are grouped by the subsystem or pathway that their identifiers have in BiGG, VMH, KEGG or MetaCyc, so a group may be only a fragment of its pathway.

1. N-(L-Argininosuccinate) arginie-lyase, EC 4.3.2.1
   L-Argininosuccinate ⇌ Fumarate + L-Arginine  (cytosol_0)
   Genes: kb|g.236069.CDS.870

2. L-Aspartic acid:oxygen oxidoreductase (deaminating), EC 1.4.3.16
   L-Aspartate + H2O + O2 → Oxaloacetate + NH3 + H2O2  (cytosol_0)
   Genes: kb|g.236069.CDS.582

3. L-Glutamine:D-fructose-6-phosphate aminotransferase (hexose, EC 2.6.1.16
   D-fructose-6-phosphate + L-Glutamine ⇌ L-Glutamate + D-Glucosamine phosphate  (cytosol_0)
   Genes: kb|g.236069.CDS.221

4. L-Glutamate:NADP+ oxidoreductase (transaminating), EC 1.4.1.13
   NADP + 2 L-Glutamate ⇌ H+ + 2-Oxoglutarate + L-Glutamine + NADPH  (cytosol_0)
   Genes: kb|g.236069.CDS.137 and (kb|g.236069.CDS.135 or kb|g.236069.CDS.136)

5. 4-Aminobutanoate:2-oxoglutarate aminotransferase, EC 2.6.1.19
   GABA + 2-Oxoglutarate ⇌ 4-Oxobutanoate + L-Glutamate  (cytosol_0)
   Genes: kb|g.236069.CDS.674 or kb|g.236069.CDS.675

Genes: kb|g.236069.CDS.870, kb|g.236069.CDS.582, kb|g.236069.CDS.221, kb|g.236069.CDS.137, kb|g.236069.CDS.135, kb|g.236069.CDS.136, kb|g.236069.CDS.674, kb|g.236069.CDS.675